Cardiolipin Biosynthesis CL(16:0/i-18:0/24:0/24:0) (SMP0283297)

Organism: Mus musculus
Category: Metabolite Pathway / Metabolic

Description
Cardiolipin (CL) is an important component of the inner mitochondrial membrane where it constitutes about 20% of the total lipid composition. It is essential for the optimal function of numerous enzymes that are involved in mitochondrial energy metabolism (Wikipedia). Cardiolipin biosynthesis occurs mainly in the mitochondria, but there also exists an alternative synthesis route for CDP-diacylglycerol that takes place in the endoplasmic reticulum. This second route may supplement this pathway. All membrane-localized enzymes are coloured dark green in the image. First, dihydroxyacetone phosphate (or glycerone phosphate) from glycolysis is used by the cytosolic enzyme glycerol-3-phosphate dehydrogenase [NAD(+)] to synthesize sn-glycerol 3-phosphate. Second, the mitochondrial outer membrane enzyme glycerol-3-phosphate acyltransferase esterifies an acyl-group to the sn-1 position of sn-glycerol 3-phosphate to form 1-acyl-sn-glycerol 3-phosphate (lysophosphatidic acid or LPA). Third, the enzyme 1-acyl-sn-glycerol-3-phosphate acyltransferase converts LPA into phosphatidic acid (PA or 1,2-diacyl-sn-glycerol 3-phosphate) by esterifying an acyl-group to the sn-2 position of the glycerol backbone. PA is then transferred to the inner mitochondrial membrane to continue cardiolipin synthesis. Fourth, magnesium-dependent phosphatidate cytidylyltransferase catalyzes the conversion of PA into CDP-diacylglycerol. Fifth, CDP-diacylglycerol--glycerol-3-phosphate 3-phosphatidyltransferase synthesizes phosphatidylglycerophosphate (PGP). Sixth, phosphatidylglycerophosphatase and protein-tyrosine phosphatase dephosphorylates PGP to form phosphatidylglycerol (PG). Last, cardiolipin synthase catalyzes the synthesis of cardiolipin by transferring a phosphatidyl group from a second CDP-diacylglycerol to PG. It requires a divalent metal cation cofactor.

Reactions among these elements
1. Dihydroxyacetone phosphate + NADH => Glycerol 3-phosphate + NAD; catalysed by Glycerol-3-phosphate dehydrogenase [NAD(+)], cytoplasmic (Gpd1)

Proteins
Glycerol-3-phosphate dehydrogenase [NAD(+)], cytoplasmic (Gpd1, P13707); Glycerol-3-phosphate dehydrogenase [NAD(+)], cytoplasmic (Gpd1, Q5DTS5); 1-Acyl-sn-glycerol-3-phosphate acyltransferase epsilon (Agpat5, Q9D1E8); 1-acyl-sn-glycerol-3-phosphate acyltransferase epsilon (Agpat5, Q8CGN6); Phosphatidate cytidylyltransferase 2 (Cds2, Q99L43); Phosphatidate cytidylyltransferase 2 (Cds2, Q6NSU1); CDP-diacylglycerol--glycerol-3-phosphate 3-phosphatidyltransferase, mitochondrial (Pgs1, Q8BHF7); CDP-diacylglycerol--glycerol-3-phosphate 3-phosphatidyltransferase, mitochondrial (Pgs1, Q8R4R7); Phosphatidylglycerophosphatase and protein-tyrosine phosphatase 1 (Ptpmt1, Q66GT5); Phosphatidylglycerophosphatase and protein-tyrosine phosphatase 1 (Ptpmt1, Q9D622); Glycerol-3-phosphate acyltransferase; Cardiolipin synthase

Genes in the diagram
Gpam, Crls1

Metabolites
CDP-DG(24:0/24:0); Coenzyme A; Cytidine monophosphate; Cytidine triphosphate; Dihydroxyacetone phosphate; Glycerol 3-phosphate; Hydrogen Ion; Isooctadecanoyl-CoA; LysoPA(16:0/0:0); NAD; NADH; PG(16:0/16:0); Phosphate; Pyrophosphate; Water

References
PMID 3027100, PMID 3755721, PMID 3015943, PMID 1721057, PMID 16682971, PMID 16141072